525368.3 (emmamglass/ProbioticsAndWomensHealth): Tryptophan metabolism
Organism: Mycobacterium parascrofulaceum ATCC BAA-614
15 reactions and 41 genes.
The model file names no subsystems; reactions are grouped by the subsystem or pathway that their identifiers have in BiGG, VMH, KEGG or MetaCyc, so a group may be only a fragment of its pathway.
The model names genes by KEGG entries, such as stp:Strop_3690. These are probably homologs, not this organism's own genes.

1. 2-Oxoadipate Dehydrogenase Complex, EC 1.2.4.2, 1.8.1.4, 2.3.1.61
   2-Oxoadipate + NAD + CoA <=> Glutaryl-CoA + NADH + CO2  (cytosol)
   Genes: stp:Strop_3690 or cdi:DIP1002

2. Arylformamidase, EC 3.5.1.9
   N-Formylkynurenine + H2O <=> Formate + L-Kynurenine + H+  (cytosol)
   Genes: mpg:Theba_1320 or bum:AXG89_32005 or boj:CBF45_12455 or daa:AKL17_2054

3. Aryl-formylamine amidohydrolase, EC 3.5.1.9
   5-Hydroxy-N-formylkynurenine + H2O <=> 5-Hydroxykynurenine + Formate + H+  (cytosol)
   Genes: mpg:Theba_1320 or bum:AXG89_32005 or boj:CBF45_12455 or daa:AKL17_2054

4. N-Formylanthranilate amidohydrolase, EC 3.5.1.9
   Formylanthranilate + H2O <=> Anthranilate + Formate + H+  (cytosol)
   Genes: mpg:Theba_1320 or bum:AXG89_32005 or boj:CBF45_12455 or daa:AKL17_2054

5. Indole Acetamide Hydrolase, EC 3.5.1.4
   Indole-3-acetamide + H2O => NH3 + Indoleacetate  (cytosol)
   Genes: myo:OEM_36380 or mpa:MAP_2143 or mkn:MKAN_11480 or anp:FK178_01800 or lagg:B0E33_10030 or mchi:AN480_07575

6. Indole-3-acetaldehyde:NAD+ oxidoreductase, EC 1.2.1.3
   Indoleacetaldehyde + H2O + NAD <=> Indoleacetate + NADH + 2 H+  (cytosol)
   Genes: myn:MyAD_13535 or mft:XA26_02710 or mshg:MSG_00310 or myo:OEM_08170 or mid:MIP_00227 or mia:OCU_17300 or mgro:FZ046_10785 or mir:OCQ_12480 or mav:MAV_1275 or mia:OCU_48610 or myo:OEM_06140 or sld:T261_0279 or myo:OEM_50510 or mpa:MAP_1658

7. 2-Amino-3-carboxymuconate semialdehyde carboxy-lyase, EC 4.1.1.45
   2-Amino-3-carboxymuconate semialdehyde + H+ => 2-Aminomuconate semialdehyde + CO2  (cytosol)
   Genes: sld:T261_7860 or nre:BES08_20325 or mcht:MCHIJ_22530 or mih:BJP65_09785

8. Hydorogen-peroxide:hydrogen-peroxide oxidoreductase, EC 1.11.1.21, 1.11.1.6
   2 3-Hydroxyanthranilate + 4 O2 => 2 O2- + Cinnavalininate + 2 H2O2 + 2 H+  (cytosol)
   Genes: nfa:NFA_27070 or mshg:MSG_04711 or mav:MAV_2753 or rsa:RSal33209_0845 or mthn:4412656_04451 or mmm:W7S_16825 or mavi:RC58_10495

9. Tryptamine:Oxygen Oxidoreductase(Deaminating), EC 1.4.3.22, 1.4.3.4, 1.4.3.6
   Tryptamine + H2O + O2 => NH3 + H2O2 + Indoleacetaldehyde  (cytosol)
   Genes: mit:OCO_39080 or mia:OCU_11590

10. Indolepyruvate Decarboxylase, EC 4.1.1.43, 4.1.1.74
   Indolepyruvate + H+ <=> CO2 + Indoleacetaldehyde  (cytosol)
   Genes: eam:EAMY_2469

11. Serotonin Oxidase, EC 1.4.3.4
   Serotonin + H2O + O2 => NH3 + H2O2 + 5-Hydroxyindoleacetaldehyde  (cytosol)
   Genes: mit:OCO_39080 or mia:OCU_11590

12. 5-Hydroxyindoleacetaldehyde:NAD+ oxidoreductase, EC 1.2.1.3
   5-Hydroxyindoleacetaldehyde + H2O + NAD <=> 5-Hydroxyindoleacetate + NADH + 2 H+  (cytosol)
   Genes: myn:MyAD_13535 or mft:XA26_02710 or mshg:MSG_00310 or myo:OEM_08170 or mid:MIP_00227 or mia:OCU_17300 or mgro:FZ046_10785 or mir:OCQ_12480 or mav:MAV_1275 or mia:OCU_48610 or myo:OEM_06140 or sld:T261_0279 or myo:OEM_50510 or mpa:MAP_1658

13. 3-Hydroxykynurenamine:Oxygen Oxidoreductase(Deaminating)(Flavin-Containing), EC 1.4.3.4
   3-Hydroxykynurenamine + O2 => Quinoline-4,8-diol + NH3 + H2O2  (cytosol)
   Genes: mit:OCO_39080 or mia:OCU_11590

14. 5-Hydroxykynurenamine:Oxygen Oxidoreductase(Deaminating)(Flavin-Containing), EC 1.4.3.4
   5-Hydroxykynurenamine + O2 => Quinoline-4,6-diol + NH3 + H2O2  (cytosol)
   Genes: mit:OCO_39080 or mia:OCU_11590

15. 2-Aminomuconate Aminohydrolase, EC 3.5.99.5
   o-Aminomuconate + H2O => 4-Oxalocrotonate + NH3  (cytosol)
   Genes: sufl:FIL70_14010

Genes: stp:Strop_3690, cdi:DIP1002, mpg:Theba_1320, bum:AXG89_32005, boj:CBF45_12455, daa:AKL17_2054, myn:MyAD_13535, mft:XA26_02710, mshg:MSG_00310, myo:OEM_08170, mid:MIP_00227, mia:OCU_17300, mgro:FZ046_10785, mir:OCQ_12480, mav:MAV_1275, mia:OCU_48610, myo:OEM_06140, sld:T261_0279, myo:OEM_50510, mpa:MAP_1658, myo:OEM_36380, mpa:MAP_2143, mkn:MKAN_11480, anp:FK178_01800, lagg:B0E33_10030, mchi:AN480_07575, sld:T261_7860, nre:BES08_20325, mcht:MCHIJ_22530, mih:BJP65_09785, nfa:NFA_27070, mshg:MSG_04711, mav:MAV_2753, rsa:RSal33209_0845, mthn:4412656_04451, mmm:W7S_16825, mavi:RC58_10495, mit:OCO_39080, mia:OCU_11590, sufl:FIL70_14010, eam:EAMY_2469